Purine and Pyrimidine Biosynthesis in an organism or community that the file does not name
Subsystem of 161_or_mb1_mdr_rdr_dp_mb2_lib_bz_fix (JorgeAEP/JorgeEspejel_MasterThesis), a genome-scale metabolic model of an organism or community that the file does not name. It holds 26 reactions and 32 genes.
The model file names no subsystems; reactions are grouped by the subsystem or pathway that their identifiers have in BiGG, VMH, KEGG or MetaCyc, so a group may be only a fragment of its pathway.

1. Phosphoribosylaminoimidazole carboxylase (mutase rxn), EC 5.4.99.18
   5-amino-1-(5-phospho-D-ribosyl)imidazole-4-carboxylate <=> 5-phosphoribosyl-5-carboxyaminoimidazole  (cytosol)
   Genes: JKJGDJ_03826
   Rhea 13193, 13194; KEGG R07405; MetaNetX MNXR95645

2. Aspartate carbamoyltransferase, EC 2.1.3.2
   L-Aspartate + Carbamoyl phosphate => N-Carbamoyl-L-aspartate + H+ + Phosphate  (cytosol)
   Genes: JKJGDJ_02385 and JKJGDJ_02386
   Rhea 20013, 20014; KEGG R01397; MetaNetX MNXR96080

3. Dihydroorotase, EC 3.5.2.3
   (S)-Dihydroorotate + H2O <=> N-Carbamoyl-L-aspartate + H+  (cytosol)
   Genes: JKJGDJ_01242 or JKJGDJ_02145
   Rhea 24296, 24297; KEGG R01993; MetaNetX MNXR97428

4. CTP synthase (glutamine), EC 6.3.4.2
   ATP + L-Glutamine + H2O + UTP => ADP + CTP + L-Glutamate + 2 H+ + Phosphate  (cytosol)
   Genes: JKJGDJ_01298
   Rhea 26426, 26427; KEGG R00573; MetaNetX MNXR96945

5. Dihydoorotic acid dehydrogenase (quinone8)
   (S)-Dihydroorotate + Ubiquinone-8 => Orotate + Ubiquinol-8  (cytosol)
   Genes: JKJGDJ_00996
   Rhea 28687, 28688; MetaNetX MNXR97418

6. Orotate phosphoribosyltransferase, EC 2.4.2.10
   Orotate + 5-Phospho-alpha-D-ribose 1-diphosphate => Orotidine 5'-phosphate + Diphosphate  (cytosol)
   Genes: JKJGDJ_03406
   Rhea 10380, 10381; KEGG R01870; MetaNetX MNXR102231

7. Orotidine-5'-phosphate decarboxylase, EC 4.1.1.23
   H+ + Orotidine 5'-phosphate => CO2 + UMP  (cytosol)
   Genes: JKJGDJ_03563
   Rhea 11596, 11597; KEGG R00965; MetaNetX MNXR102190

8. Dihydroorotic acid (menaquinone-8)
   (S)-Dihydroorotate + Menaquinone 8 => Menaquinol 8 + Orotate  (cytosol)
   Genes: JKJGDJ_00996
   Rhea 29199, 29200; MetaNetX MNXR97421

9. Glutamine phosphoribosyldiphosphate amidotransferase, EC 2.4.2.14
   L-Glutamine + H2O + 5-Phospho-alpha-D-ribose 1-diphosphate => L-Glutamate + Diphosphate + 5-Phospho-beta-D-ribosylamine  (cytosol)
   Genes: JKJGDJ_00838
   Rhea 14905, 14906; KEGG R01072; MetaNetX MNXR100287

10. Phosphoribosylglycinamide synthase, EC 6.3.4.13
   ATP + Glycine + 5-Phospho-beta-D-ribosylamine <=> ADP + N1-(5-Phospho-D-ribosyl)glycinamide + H+ + Phosphate  (cytosol)
   Genes: JKJGDJ_01783 or JKJGDJ_05103
   KEGG R04144; MetaNetX MNXR103139

11. Phosphoribosylglycinamide formyltransferase, EC 2.1.2.2
   10-Formyltetrahydrofolate + N1-(5-Phospho-D-ribosyl)glycinamide <=> N2-Formyl-N1-(5-phospho-D-ribosyl)glycinamide + H+ + 5,6,7,8-Tetrahydrofolate  (cytosol)
   Genes: JKJGDJ_00975 or JKJGDJ_05103
   Rhea 15053, 15054; KEGG R04325; MetaNetX MNXR99623

12. Phosphoribosylformylglycinamidine synthase, EC 6.3.5.3
   ATP + N2-Formyl-N1-(5-phospho-D-ribosyl)glycinamide + L-Glutamine + H2O => ADP + 2-(Formamido)-N1-(5-phospho-D-ribosyl)acetamidine + L-Glutamate + 2 H+ + Phosphate  (cytosol)
   Genes: JKJGDJ_01214
   Rhea 17129, 17130; MetaNetX MNXR138721

13. Phosphoribosylaminoimidazole synthase, EC 6.3.3.1
   ATP + 2-(Formamido)-N1-(5-phospho-D-ribosyl)acetamidine => ADP + 5-amino-1-(5-phospho-D-ribosyl)imidazole + H+ + Phosphate  (cytosol)
   Genes: JKJGDJ_05103
   Rhea 23032, 23033; MetaNetX MNXR138720

14. Phosphoribosylaminoimidazole carboxylase, EC 6.3.4.18
   5-amino-1-(5-phospho-D-ribosyl)imidazole + ATP + Bicarbonate => 5-phosphoribosyl-5-carboxyaminoimidazole + ADP + H+ + Phosphate  (cytosol)
   Genes: JKJGDJ_03827
   Rhea 19317, 19318; MetaNetX MNXR95644

15. Phosphoribosylaminoimidazolecarboxamide formyltransferase, EC 2.1.2.3
   10-Formyltetrahydrofolate + 5-Amino-1-(5-Phospho-D-ribosyl)imidazole-4-carboxamide <=> 5-Formamido-1-(5-phospho-D-ribosyl)imidazole-4-carboxamide + 5,6,7,8-Tetrahydrofolate  (cytosol)
   Genes: JKJGDJ_02100
   Rhea 22192, 22193; KEGG R04560; MetaNetX MNXR95639

16. IMP cyclohydrolase, EC 2.1.2.3, 3.5.4.10
   H2O + IMP <=> 5-Formamido-1-(5-phospho-D-ribosyl)imidazole-4-carboxamide  (cytosol)
   Genes: JKJGDJ_02100
   Rhea 18445, 18446; KEGG R01127; MetaNetX MNXR100783

17. Phosphoribosylaminoimidazolesuccinocarboxamide synthase, EC 6.3.2.6
   5-amino-1-(5-phospho-D-ribosyl)imidazole-4-carboxylate + L-Aspartate + ATP => (S)-2-[5-Amino-1-(5-phospho-D-ribosyl)imidazole-4-carboxamido]succinate + ADP + H+ + Phosphate  (cytosol)
   Genes: JKJGDJ_02679
   Rhea 22628, 22629; KEGG R04591; MetaNetX MNXR108987

18. Adenylosuccinate lyase, EC 4.3.2.2
   (S)-2-[5-Amino-1-(5-phospho-D-ribosyl)imidazole-4-carboxamido]succinate <=> 5-Amino-1-(5-Phospho-D-ribosyl)imidazole-4-carboxamide + Fumarate  (cytosol)
   Genes: JKJGDJ_03570
   Rhea 23920, 23921; KEGG R04559; MetaNetX MNXR108966

19. Adenylsuccinate lyase, EC 4.3.2.2
   N6-(1,2-Dicarboxyethyl)-AMP <=> AMP + Fumarate  (cytosol)
   Genes: JKJGDJ_03570
   Rhea 16853, 16854; KEGG R01083; MetaNetX MNXR95493

20. Fumarate dependent DHORD, EC 1.3.98.1
   (S)-Dihydroorotate + Fumarate => Orotate + Succinate  (cytosol)
   Genes: JKJGDJ_00996
   Rhea 30059, 30060; KEGG R01867; MetaNetX MNXR97425

21. YUMP synthetase
   Alpha-D-Ribose 5-phosphate + Uracil <=> H2O + Pseudouridine 5 phosphate  (cytosol)
   Genes: JKJGDJ_02806 or JKJGDJ_03935 or JKJGDJ_05304 or (JKJGDJ_00846 and JKJGDJ_05304) or (JKJGDJ_01351 and JKJGDJ_02249 and JKJGDJ_04925)
   MetaNetX MNXR103310

22. Adenylosuccinate synthase, EC 6.3.4.4
   L-Aspartate + GTP + IMP => N6-(1,2-Dicarboxyethyl)-AMP + GDP + 2 H+ + Phosphate  (cytosol)
   Genes: JKJGDJ_04941
   Rhea 15753, 15754; KEGG R01135; MetaNetX MNXR95495

23. GMP reductase, EC 1.7.1.7
   GMP + 2 H+ + NADPH => IMP + NADP+ + Ammonium  (cytosol)
   Genes: JKJGDJ_05463
   Rhea 17185, 17186; KEGG R01134; MetaNetX MNXR100382

24. IMP dehydrogenase, EC 1.1.1.205
   H2O + IMP + NAD+ => H+ + NADH + Xanthosine 5'-phosphate  (cytosol)
   Genes: JKJGDJ_01671 or JKJGDJ_01753
   Rhea 11708, 11709; KEGG R01130; MetaNetX MNXR100830

25. GMP synthase, EC 6.3.5.2
   ATP + Ammonium + Xanthosine 5'-phosphate => AMP + GMP + 2 H+ + Diphosphate  (cytosol)
   Genes: JKJGDJ_01669 or JKJGDJ_05598
   Rhea 18301, 18302; KEGG R01230; MetaNetX MNXR100383

26. GMP synthase, EC 6.3.5.2
   ATP + L-Glutamine + H2O + Xanthosine 5'-phosphate => AMP + L-Glutamate + GMP + 2 H+ + Diphosphate  (cytosol)
   Genes: JKJGDJ_01669 or JKJGDJ_05595 or JKJGDJ_05598
   Rhea 11680, 11681; KEGG R01231; MetaNetX MNXR100384

Genes: JKJGDJ_03570, JKJGDJ_04941, JKJGDJ_02100, JKJGDJ_03827, JKJGDJ_03826, JKJGDJ_02385, JKJGDJ_02386, JKJGDJ_01298, JKJGDJ_00996, JKJGDJ_01242, JKJGDJ_02145, JKJGDJ_00975, JKJGDJ_05103, JKJGDJ_00838, JKJGDJ_05463, JKJGDJ_01669, JKJGDJ_05598, JKJGDJ_05595, JKJGDJ_01671, JKJGDJ_01753, JKJGDJ_03563, JKJGDJ_03406, JKJGDJ_01783, JKJGDJ_02679, JKJGDJ_01214, JKJGDJ_02806, JKJGDJ_03935, JKJGDJ_05304, JKJGDJ_00846, JKJGDJ_01351, JKJGDJ_02249, JKJGDJ_04925